A KEGG organism pathway
Organism: Benincasa hispida (wax gourd) (Eukaryotes > Plants > Eudicots > Cucumber family) (part 2 of 5)
The steps and any description are KEGG's general ones. This genome's genes are matched to them by orthology.

## Reaction sequence 11
Step 4: 5-Amino-6-(5'-phospho-D-ribitylamino)uracil <=> 5-Amino-6-(1-D-ribitylamino)uracil. 5-Amino-6-(5'-phospho-D-ribitylamino)uracil + H2O <=> 5-Amino-6-(1-D-ribitylamino)uracil + Orthophosphate (R07280, EC 3.1.3.104). Catalysed by FMN hydrolase / 5-amino-6-(5-phospho-D-ribitylamino)uracil phosphatase: FHY1 (120079617); 5-amino-6-(5-phospho-D-ribitylamino)uracil phosphatase: 120073000.
Step 5: New starting compound: D-Ribulose 5-phosphate <=> L-3,4-Dihydroxybutan-2-one 4-phosphate. D-Ribulose 5-phosphate <=> L-3,4-Dihydroxybutan-2-one 4-phosphate + Formate (R07281, EC 4.1.99.12). Catalysed by 3,4-dihydroxy 2-butanone 4-phosphate synthase / GTP cyclohydrolase II: 120069597, 120069598, 120075666.
Step 6: 5-Amino-6-(1-D-ribitylamino)uracil + L-3,4-Dihydroxybutan-2-one 4-phosphate <=> 6,7-Dimethyl-8-(D-ribityl)lumazine. 5-Amino-6-(1-D-ribitylamino)uracil + L-3,4-Dihydroxybutan-2-one 4-phosphate <=> 6,7-Dimethyl-8-(D-ribityl)lumazine + 2 H2O + Orthophosphate (R04457, EC 2.5.1.78). Catalysed by 6,7-dimethyl-8-ribityllumazine synthase: 120075079.
Step 7: 6,7-Dimethyl-8-(D-ribityl)lumazine <=> Riboflavin. 2 6,7-Dimethyl-8-(D-ribityl)lumazine <=> Riboflavin + 5-Amino-6-(1-D-ribitylamino)uracil (R00066, EC 2.5.1.9). Catalysed by riboflavin synthase: 120089397.
Step 8: Riboflavin <=> FMN. ATP + Riboflavin <=> ADP + FMN (R00549, EC 2.7.1.26). Catalysed by riboflavin kinase / FMN hydrolase: 120078429, FMN/FHY (120083081).
Step 9: FMN <=> FAD. ATP + FMN <=> Diphosphate + FAD (R00161, EC 2.7.7.2). Catalysed by FAD synthetase: 120080767.

## Reaction sequence 12
Step 1: D-Glyceraldehyde 3-phosphate + Pyruvate <=> 1-Deoxy-D-xylulose 5-phosphate. Pyruvate + D-Glyceraldehyde 3-phosphate <=> 1-Deoxy-D-xylulose 5-phosphate + CO2 (R05636, EC 2.2.1.7). Catalysed by 1-deoxy-D-xylulose-5-phosphate synthase: 120067246, 120071682, DXPS3 (120075967), 120090062, 120090221.
Step 2: 1-Deoxy-D-xylulose 5-phosphate <=> 2-C-Methyl-D-erythritol 4-phosphate. 2-C-Methyl-D-erythritol 4-phosphate + NADP+ <=> 1-Deoxy-D-xylulose 5-phosphate + NADPH + H+ (R05688, EC 1.1.1.267). Catalysed by 1-deoxy-D-xylulose-5-phosphate reductoisomerase: DXR (120072196).
Step 3: 2-C-Methyl-D-erythritol 4-phosphate <=> 4-(Cytidine 5'-diphospho)-2-C-methyl-D-erythritol. 2-C-Methyl-D-erythritol 4-phosphate + CTP <=> 4-(Cytidine 5'-diphospho)-2-C-methyl-D-erythritol + Diphosphate (R05633, EC 2.7.7.60). Catalysed by 2-C-methyl-D-erythritol 4-phosphate cytidylyltransferase: ISPD (120090930).
Step 4: 4-(Cytidine 5'-diphospho)-2-C-methyl-D-erythritol <=> 2-Phospho-4-(cytidine 5'-diphospho)-2-C-methyl-D-erythritol. 4-(Cytidine 5'-diphospho)-2-C-methyl-D-erythritol + ATP <=> 2-Phospho-4-(cytidine 5'-diphospho)-2-C-methyl-D-erythritol + ADP (R05634, EC 2.7.1.148). Catalysed by 4-diphosphocytidyl-2-C-methyl-D-erythritol kinase: CDPMEK (120071604).
Step 5: 2-Phospho-4-(cytidine 5'-diphospho)-2-C-methyl-D-erythritol <=> 2-C-Methyl-D-erythritol 2,4-cyclodiphosphate. 2-Phospho-4-(cytidine 5'-diphospho)-2-C-methyl-D-erythritol <=> 2-C-Methyl-D-erythritol 2,4-cyclodiphosphate + CMP (R05637, EC 4.6.1.12). Catalysed by 2-C-methyl-D-erythritol 2,4-cyclodiphosphate synthase: ISPF (120070203).
Step 6: 2-C-Methyl-D-erythritol 2,4-cyclodiphosphate <=> 1-Hydroxy-2-methyl-2-butenyl 4-diphosphate. 2-C-Methyl-D-erythritol 2,4-cyclodiphosphate + 2 Reduced ferredoxin <=> 1-Hydroxy-2-methyl-2-butenyl 4-diphosphate + H2O + 2 Oxidized ferredoxin (R08689, EC 1.17.7.1). Catalysed by (E)-4-hydroxy-3-methylbut-2-enyl-diphosphate synthase: HDS (120083582). Alternatively: 1-Hydroxy-2-methyl-2-butenyl 4-diphosphate + H2O + Oxidized flavodoxin <=> 2-C-Methyl-D-erythritol 2,4-cyclodiphosphate + Reduced flavodoxin (R10859, EC 1.17.7.3). Catalysed by (E)-4-hydroxy-3-methylbut-2-enyl-diphosphate synthase: HDS.
Step 7: 1-Hydroxy-2-methyl-2-butenyl 4-diphosphate <=> Isopentenyl diphosphate. 1-Hydroxy-2-methyl-2-butenyl 4-diphosphate + 2 Reduced ferredoxin + 2 H+ <=> Isopentenyl diphosphate + 2 Oxidized ferredoxin + H2O (R05884, EC 1.17.7.4). Catalysed by 4-hydroxy-3-methylbut-2-en-1-yl diphosphate reductase: HDR (120078662), 120088709.
Step 8: Isopentenyl diphosphate <=> Dimethylallyl diphosphate (R01123, EC 5.3.3.2). Catalysed by isopentenyl-diphosphate Delta-isomerase: 120072045, 120080181.

## Reaction sequence 13
Step 1: L-Aspartate <=> 4-Phospho-L-aspartate. ATP + L-Aspartate <=> ADP + 4-Phospho-L-aspartate (R00480, EC 2.7.2.4). Catalysed by aspartate kinase: 120067707; bifunctional aspartokinase / homoserine dehydrogenase 1: 120079677.
Step 2: 4-Phospho-L-aspartate <=> L-Aspartate 4-semialdehyde. L-Aspartate 4-semialdehyde + Orthophosphate + NADP+ <=> 4-Phospho-L-aspartate + NADPH + H+ (R02291, EC 1.2.1.11). Catalysed by aspartate-semialdehyde dehydrogenase: 120080826.
Step 3: L-Aspartate 4-semialdehyde <=> (2S,4S)-4-Hydroxy-2,3,4,5-tetrahydrodipicolinate. L-Aspartate 4-semialdehyde + Pyruvate <=> (2S,4S)-4-Hydroxy-2,3,4,5-tetrahydrodipicolinate + H2O (R10147, EC 4.3.3.7). Catalysed by 4-hydroxy-tetrahydrodipicolinate synthase: DHDPS2 (120086371).
Step 4: (2S,4S)-4-Hydroxy-2,3,4,5-tetrahydrodipicolinate <=> 2,3,4,5-Tetrahydrodipicolinate. 2,3,4,5-Tetrahydrodipicolinate + NAD+ + H2O <=> (2S,4S)-4-Hydroxy-2,3,4,5-tetrahydrodipicolinate + NADH + H+ (R04198, EC 1.17.1.8). Catalysed by 4-hydroxy-tetrahydrodipicolinate reductase: 120085379. Alternatively: 2,3,4,5-Tetrahydrodipicolinate + NADP+ + H2O <=> (2S,4S)-4-Hydroxy-2,3,4,5-tetrahydrodipicolinate + NADPH + H+ (R04199, EC 1.17.1.8). Catalysed by 4-hydroxy-tetrahydrodipicolinate reductase: 120085379.
Step 5: 2,3,4,5-Tetrahydrodipicolinate <=> LL-2,6-Diaminoheptanedioate. LL-2,6-Diaminoheptanedioate + 2-Oxoglutarate <=> 2,3,4,5-Tetrahydrodipicolinate + L-Glutamate + H2O (R07613, EC 2.6.1.83). Catalysed by LL-diaminopimelate aminotransferase: 120075255, AGD2 (120091146).
Step 6: LL-2,6-Diaminoheptanedioate <=> meso-2,6-Diaminoheptanedioate (R02735, EC 5.1.1.7). Catalysed by diaminopimelate epimerase: 120072606.
Step 7: meso-2,6-Diaminoheptanedioate <=> L-Lysine. meso-2,6-Diaminoheptanedioate <=> L-Lysine + CO2 (R00451, EC 4.1.1.20). Catalysed by diaminopimelate decarboxylase: 120089388.

## Reaction sequence 14
Step 1: D-Fructose 6-phosphate <=> D-Mannose 6-phosphate. D-Mannose 6-phosphate <=> D-Fructose 6-phosphate (R00772, EC 5.3.1.8). Catalysed by mannose-6-phosphate isomerase: 120067589, 120068104.
Step 2: D-Mannose 6-phosphate <=> D-Mannose 1-phosphate (R01818, EC 5.4.2.8). Catalysed by phosphomannomutase: PMM (120069935).
Step 3: D-Mannose 1-phosphate <=> GDP-mannose. GTP + D-Mannose 1-phosphate <=> Diphosphate + GDP-mannose (R00885, EC 2.7.7.13). Catalysed by mannose-1-phosphate guanylyltransferase: 120071341, CYT1 (120075467), 120092104.
Step 4: GDP-mannose <=> GDP-L-galactose (R00889, EC 5.1.3.18). Catalysed by GDP-D-mannose 3', 5'-epimerase: 120078609, GME (120079949).
Step 5: GDP-L-galactose <=> beta-L-Galactose 1-phosphate. GDP-L-galactose + D-Mannose 1-phosphate <=> beta-L-Galactose 1-phosphate + GDP-mannose (R07678, EC 2.7.7.69). Catalysed by GDP-L-galactose phosphorylase: 120082878, VTC2 (120085765).
Step 6: beta-L-Galactose 1-phosphate <=> L-Galactose. beta-L-Galactose 1-phosphate + H2O <=> L-Galactose + Orthophosphate (R07674, EC 3.1.3.93). Catalysed by inositol-phosphate phosphatase / L-galactose 1-phosphate phosphatase: 120073866, 120084238; inositol-phosphate phosphatase / L-galactose 1-phosphate phosphatase / histidinol-phosphatase: IMPL2.
Step 7: L-Galactose <=> L-Galactono-1,4-lactone. L-Galactose + NAD+ <=> L-Galactono-1,4-lactone + NADH + H+ (R07675, EC 1.1.1.316). Catalysed by L-galactose dehydrogenase: 120078242.
Step 8: L-Galactono-1,4-lactone <=> Ascorbate. L-Galactono-1,4-lactone + 2 Ferricytochrome c <=> Ascorbate + 2 Ferrocytochrome c + 2 H+ (R00640, EC 1.3.2.3). Catalysed by L-galactono-1,4-lactone dehydrogenase: GLDH (120073973).

## Reaction sequence 15
Step 1: Geranylgeranyl diphosphate <=> ent-Copalyl diphosphate (R02068, EC 5.5.1.13). Catalysed by ent-copalyl diphosphate synthase: GA1 (120077469).
Step 2: ent-Copalyl diphosphate <=> ent-Kaurene. ent-Copalyl diphosphate <=> ent-Kaurene + Diphosphate (R05092, EC 4.2.3.19). Catalysed by ent-kaurene synthase: GA2 (120077990).
Step 3: ent-Kaurene <=> Kaur-16-en-18-ol. ent-Kaurene + [Reduced NADPH---hemoprotein reductase] + Oxygen <=> Kaur-16-en-18-ol + [Oxidized NADPH---hemoprotein reductase] + H2O (R06291, EC 1.14.14.86). Catalysed by ent-kaurene oxidase: GA3 (120086045).
Step 4: Kaur-16-en-18-ol <=> Kaur-16-en-18-al. Kaur-16-en-18-ol + [Reduced NADPH---hemoprotein reductase] + Oxygen <=> Kaur-16-en-18-al + [Oxidized NADPH---hemoprotein reductase] + 2 H2O (R06292, EC 1.14.14.86). Catalysed by ent-kaurene oxidase: GA3.
Step 5: Kaur-16-en-18-al <=> Kaur-16-en-18-oic acid. Kaur-16-en-18-al + [Reduced NADPH---hemoprotein reductase] + Oxygen <=> Kaur-16-en-18-oic acid + [Oxidized NADPH---hemoprotein reductase] + H2O (R06293, EC 1.14.14.86). Catalysed by ent-kaurene oxidase: GA3.
Step 6: Kaur-16-en-18-oic acid <=> ent-7alpha-Hydroxykaur-16-en-19-oic acid. Kaur-16-en-18-oic acid + [Reduced NADPH---hemoprotein reductase] + Oxygen <=> ent-7alpha-Hydroxykaur-16-en-19-oic acid + [Oxidized NADPH---hemoprotein reductase] + H2O (R06294, EC 1.14.14.107). Catalysed by ent-kaurenoic acid monooxygenase: 120069265, 120070042, 120087126, 120089459, 120091820, 120092881.
Step 7: ent-7alpha-Hydroxykaur-16-en-19-oic acid <=> Gibberellin A12 aldehyde. ent-7alpha-Hydroxykaur-16-en-19-oic acid + [Reduced NADPH---hemoprotein reductase] + Oxygen <=> Gibberellin A12 aldehyde + [Oxidized NADPH---hemoprotein reductase] + 2 H2O (R06295, EC 1.14.14.107). Catalysed by ent-kaurenoic acid monooxygenase: 120069265, 120070042, 120087126, 120089459, 120091820, 120092881.
Step 8: Gibberellin A12 aldehyde <=> Gibberellin A12. Gibberellin A12 aldehyde + [Reduced NADPH---hemoprotein reductase] + Oxygen <=> Gibberellin A12 + [Oxidized NADPH---hemoprotein reductase] + H2O (R06297, EC 1.14.14.107). Catalysed by ent-kaurenoic acid monooxygenase: 120069265, 120070042, 120087126, 120089459, 120091820, 120092881.

## Reaction sequence 16
Step 1: Gibberellin A12 <=> Gibberellin A15 open lactone. Gibberellin A12 + 2-Oxoglutarate + Oxygen <=> Gibberellin A15 open lactone + Succinate + CO2 (R06322, EC 1.14.11.12). Catalysed by gibberellin-44 dioxygenase: 120067953, 120069604, 120074077, 120076223, 120091712.
Step 2: Gibberellin A15 open lactone <=> Gibberellin A24. Gibberellin A15 open lactone + 2-Oxoglutarate + Oxygen <=> Gibberellin A24 + Succinate + CO2 + H2O (R06323, EC 1.14.11.12). Catalysed by gibberellin-44 dioxygenase: 120067953, 120069604, 120074077, 120076223, 120091712.
Step 3: Gibberellin A24 <=> Gibberellin A9. Gibberellin A24 <=> Gibberellin A9 + CO2 (R06326, EC 1.14.11.12). Catalysed by gibberellin-44 dioxygenase: 120067953, 120069604, 120074077, 120076223, 120091712.
Step 4: Gibberellin A9 <=> Gibberellin A4. Gibberellin A9 + 2-Oxoglutarate + Oxygen <=> Gibberellin A4 + Succinate + CO2 (R06336, EC 1.14.11.15). Catalysed by gibberellin 3beta-dioxygenase: 120075911, 120076845, 120086288, 120087276.
Step 5: New starting compound: Gibberellin A53 <=> Gibberellin A44 diacid. Gibberellin A53 + 2-Oxoglutarate + Oxygen <=> Gibberellin A44 diacid + Succinate + CO2 (R05097, EC 1.14.11.12). Catalysed by gibberellin-44 dioxygenase: 120067953, 120069604, 120074077, 120076223, 120091712.
Step 6: Gibberellin A44 diacid <=> Gibberellin A19. Gibberellin A44 diacid + 2-Oxoglutarate + Oxygen <=> Gibberellin A19 + Succinate + CO2 + H2O (R03806, EC 1.14.11.12). Catalysed by gibberellin-44 dioxygenase: 120067953, 120069604, 120074077, 120076223, 120091712.
Step 7: Gibberellin A19 <=> Gibberellin A20. Gibberellin A19 + 2 2-Oxoglutarate + 2 Oxygen <=> Gibberellin A20 + 3 CO2 + 2 Succinate + H2O (R03807, EC 1.14.11.12). Catalysed by gibberellin-44 dioxygenase: 120067953, 120069604, 120074077, 120076223, 120091712.
Step 8: Gibberellin A20 <=> Gibberellin A1. Gibberellin A20 + 2-Oxoglutarate + Oxygen <=> Gibberellin A1 + Succinate + CO2 (R03009, EC 1.14.11.15). Catalysed by gibberellin 3beta-dioxygenase: 120075911, 120076845, 120086288, 120087276.

## Reaction sequence 17
Step 1: Phosphoenolpyruvate + D-Erythrose 4-phosphate <=> 2-Dehydro-3-deoxy-D-arabino-heptonate 7-phosphate. Phosphoenolpyruvate + D-Erythrose 4-phosphate + H2O <=> 2-Dehydro-3-deoxy-D-arabino-heptonate 7-phosphate + Orthophosphate (R01826, EC 2.5.1.54). Catalysed by 3-deoxy-7-phosphoheptulonate synthase: DHS1 (120073064), 120074983, 120078425, 120092026.
Step 2: 2-Dehydro-3-deoxy-D-arabino-heptonate 7-phosphate <=> 3-Dehydroquinate. 2-Dehydro-3-deoxy-D-arabino-heptonate 7-phosphate <=> 3-Dehydroquinate + Orthophosphate (R03083, EC 4.2.3.4). Catalysed by 3-dehydroquinate synthase: 120069028.
Step 3: 3-Dehydroquinate <=> 3-Dehydroshikimate. 3-Dehydroquinate <=> 3-Dehydroshikimate + H2O (R03084, EC 4.2.1.10). Catalysed by 3-dehydroquinate dehydratase / shikimate dehydrogenase: 120073355, 120088083.
Step 4: 3-Dehydroshikimate <=> Shikimate. Shikimate + NADP+ <=> 3-Dehydroshikimate + NADPH + H+ (R02413, EC 1.1.1.25). Catalysed by 3-dehydroquinate dehydratase / shikimate dehydrogenase: 120073355, 120088083.
Step 5: Shikimate <=> Shikimate 3-phosphate. ATP + Shikimate <=> ADP + Shikimate 3-phosphate (R02412, EC 2.7.1.71). Catalysed by shikimate kinase: SK1 (120072536), 120089350.
Step 6: Shikimate 3-phosphate <=> 5-O-(1-Carboxyvinyl)-3-phosphoshikimate. Phosphoenolpyruvate + Shikimate 3-phosphate <=> Orthophosphate + 5-O-(1-Carboxyvinyl)-3-phosphoshikimate (R03460, EC 2.5.1.19). Catalysed by 3-phosphoshikimate 1-carboxyvinyltransferase: 120086621.
Step 7: 5-O-(1-Carboxyvinyl)-3-phosphoshikimate <=> Chorismate. 5-O-(1-Carboxyvinyl)-3-phosphoshikimate <=> Chorismate + Orthophosphate (R01714, EC 4.2.3.5). Catalysed by chorismate synthase: EMB1144 (120075795).

## Reaction sequence 18 (genes listed for only part of it)
Step 1: Campesterol <=> 22alpha-Hydroxy-campesterol. Campesterol + Oxygen + [Reduced NADPH---hemoprotein reductase] <=> 22alpha-Hydroxy-campesterol + [Oxidized NADPH---hemoprotein reductase] + H2O (R07445, EC 1.14.14.178). Catalysed by steroid 22S-hydroxylase: DWF4 (120069803); steroid 22S-hydroxylase: 120079590.
Step 2: 22alpha-Hydroxy-campesterol <=> (22S)-22-Hydroxycampest-4-en-3-one. 22alpha-Hydroxy-campesterol + [Reduced NADPH---hemoprotein reductase] + Oxygen <=> (22S)-22-Hydroxycampest-4-en-3-one + [Oxidized NADPH---hemoprotein reductase] + 2 H2O (R07446, EC 1.14.19.79). Catalysed by 3beta,22alpha-dihydroxysteroid 3-dehydrogenase: CPD (120081203).
Step 3: (22S)-22-Hydroxycampest-4-en-3-one <=> 22alpha-Hydroxy-5alpha-campestan-3-one. (22S)-22-Hydroxycampest-4-en-3-one + NADPH + H+ <=> 22alpha-Hydroxy-5alpha-campestan-3-one + NADP+ (R07447, EC 1.3.1.22). Catalysed by steroid 5-alpha-reductase: DET2 (120091305).
Step 4: 22alpha-Hydroxy-5alpha-campestan-3-one <=> 3-Dehydro-6-deoxoteasterone. 22alpha-Hydroxy-5alpha-campestan-3-one + [Reduced NADPH---hemoprotein reductase] + Oxygen <=> 3-Dehydro-6-deoxoteasterone + [Oxidized NADPH---hemoprotein reductase] + H2O (R07791, EC 1.14.14.147). Catalysed by 3-epi-6-deoxocathasterone 23-monooxygenase: ROT3 (120073232); 3-epi-6-deoxocathasterone 23-monooxygenase: CYP90D1 (120086051), 120091319.
Step 5: 3-Dehydro-6-deoxoteasterone => 6-Deoxotyphasterol. Reaction R07473. No gene is listed for this step.
Step 6: 6-Deoxotyphasterol <=> 6-Deoxocastasterone. 6-Deoxotyphasterol + NADPH + H+ + Oxygen <=> 6-Deoxocastasterone + NADP+ + H2O (R07474, EC 1.14.-.-). Catalysed by typhasterol/6-deoxotyphasterol 2alpha-hydroxylase: 120068854, 120069982, 120091128.
Step 7: 6-Deoxocastasterone <=> 6alpha-Hydroxycastasterone. 6-Deoxocastasterone + Oxygen + [Reduced NADPH---hemoprotein reductase] <=> 6alpha-Hydroxycastasterone + H2O + [Oxidized NADPH---hemoprotein reductase] (R07450, EC 1.14.14.179). Catalysed by brassinosteroid 6-oxygenase: 120079745.
Step 8: 6alpha-Hydroxycastasterone <=> Castasterone. 6alpha-Hydroxycastasterone + Oxygen + [Reduced NADPH---hemoprotein reductase] <=> Castasterone + 2 H2O + [Oxidized NADPH---hemoprotein reductase] (R07451, EC 1.14.14.179). Catalysed by brassinosteroid 6-oxygenase: 120079745.

## Reaction sequence 19
Step 1: Acetyl-CoA <=> Acetoacetyl-CoA. 2 Acetyl-CoA <=> CoA + Acetoacetyl-CoA (R00238, EC 2.3.1.16, 2.3.1.9). Catalysed by acetyl-CoA C-acetyltransferase: 120077462, AACT1 (120083208); acetyl-CoA acyltransferase 1: PKT4, KAT5, 120092446.
Step 2: Acetoacetyl-CoA + Acetyl-CoA <=> (S)-3-Hydroxy-3-methylglutaryl-CoA. (S)-3-Hydroxy-3-methylglutaryl-CoA + CoA <=> Acetyl-CoA + H2O + Acetoacetyl-CoA (R01978, EC 2.3.3.10). Catalysed by hydroxymethylglutaryl-CoA synthase: HMGS (120089729).
Step 3: (S)-3-Hydroxy-3-methylglutaryl-CoA <=> (R)-Mevalonate. (R)-Mevalonate + CoA + 2 NADP+ <=> (S)-3-Hydroxy-3-methylglutaryl-CoA + 2 NADPH + 2 H+ (R02082, EC 1.1.1.34). Catalysed by hydroxymethylglutaryl-CoA reductase (NADPH): 120069047, HMG1 (120075609), 120078703.
Step 4: (R)-Mevalonate <=> (R)-5-Phosphomevalonate. ATP + (R)-Mevalonate <=> ADP + (R)-5-Phosphomevalonate (R02245, EC 2.7.1.36). Catalysed by mevalonate kinase: MK (120078611).
Step 5: (R)-5-Phosphomevalonate <=> (R)-5-Diphosphomevalonate. ATP + (R)-5-Phosphomevalonate <=> ADP + (R)-5-Diphosphomevalonate (R03245, EC 2.7.4.2). Catalysed by phosphomevalonate kinase: 120077900.
Step 6: (R)-5-Diphosphomevalonate <=> Isopentenyl diphosphate. ATP + (R)-5-Diphosphomevalonate <=> ADP + Orthophosphate + Isopentenyl diphosphate + CO2 (R01121, EC 4.1.1.33). Catalysed by diphosphomevalonate decarboxylase: 120081588.
Step 7: Isopentenyl diphosphate <=> Dimethylallyl diphosphate. Reaction R01123 (120072045, 120080181), as in step 8 of reaction sequence 12.

## Reaction sequence 20
Step 1: Chorismate <=> Anthranilate. Chorismate + Ammonia <=> Anthranilate + Pyruvate + H2O (R00985, EC 4.1.3.27). Catalysed by anthranilate synthase component I: ASA1 (120075320); anthranilate synthase component II: 120082093. Alternatively: Chorismate + L-Glutamine <=> Anthranilate + Pyruvate + L-Glutamate (R00986, EC 4.1.3.27). Catalysed by anthranilate synthase component I: ASA1; anthranilate synthase component II: 120082093.
Step 2: Anthranilate <=> N-(5-Phospho-D-ribosyl)anthranilate. N-(5-Phospho-D-ribosyl)anthranilate + Diphosphate <=> Anthranilate + 5-Phospho-alpha-D-ribose 1-diphosphate (R01073, EC 2.4.2.18). Catalysed by anthranilate phosphoribosyltransferase: TRP1 (120082864).
Step 3: N-(5-Phospho-D-ribosyl)anthranilate <=> 1-(2-Carboxyphenylamino)-1-deoxy-D-ribulose 5-phosphate (R03509, EC 5.3.1.24). Catalysed by phosphoribosylanthranilate isomerase: 120081472.
Step 4: 1-(2-Carboxyphenylamino)-1-deoxy-D-ribulose 5-phosphate <=> Indoleglycerol phosphate. 1-(2-Carboxyphenylamino)-1-deoxy-D-ribulose 5-phosphate <=> Indoleglycerol phosphate + CO2 + H2O (R03508, EC 4.1.1.48). Catalysed by indole-3-glycerol phosphate synthase: 120077094.
Step 5: Indoleglycerol phosphate <=> L-Tryptophan. L-Serine + Indoleglycerol phosphate <=> L-Tryptophan + D-Glyceraldehyde 3-phosphate + H2O (R02722, EC 4.2.1.20). Catalysed by tryptophan synthase alpha chain: 120078112, 120092200; tryptophan synthase beta chain: 120082612, 120084117, 120086861; tryptophan synthase beta chain: TSBTYPE2 (120080291).

## Reaction sequence 21
Step 1: Acetyl-CoA + Oxaloacetate <=> Citrate. Citrate + CoA <=> Acetyl-CoA + H2O + Oxaloacetate (R00351, EC 2.3.3.1). Catalysed by citrate synthase: ATCS (120086860), 120087617.
Step 2: Citrate <=> cis-Aconitate. Citrate <=> cis-Aconitate + H2O (R01325, EC 4.2.1.3). Catalysed by aconitate hydratase: 120073411, 120077780.
Step 3: cis-Aconitate <=> Isocitrate. Isocitrate <=> cis-Aconitate + H2O (R01900, EC 4.2.1.3). Catalysed by aconitate hydratase: 120073411, 120077780.
Step 4: Isocitrate <=> Glyoxylate. Isocitrate <=> Succinate + Glyoxylate (R00479, EC 4.1.3.1). Catalysed by isocitrate/methylisocitrate lyase: ICL (120087701).
Step 5: Acetyl-CoA + Glyoxylate <=> (S)-Malate. (S)-Malate + CoA <=> Acetyl-CoA + H2O + Glyoxylate (R00472, EC 2.3.3.9). Catalysed by malate synthase: MLS (120083204).
Step 6: (S)-Malate <=> Oxaloacetate. (S)-Malate + NAD+ <=> Oxaloacetate + NADH + H+ (R00342, EC 1.1.1.37). Catalysed by malate dehydrogenase: 120070819, C-NAD-MDH2 (120092914); malate dehydrogenase: MMDH1 (120070211), 120071589, 120074607, 120077144.

## Reaction sequence 22
Step 1: L-Aspartate <=> 4-Phospho-L-aspartate. Reaction R00480 (120067707, 120079677), as in step 1 of reaction sequence 13.
Step 2: 4-Phospho-L-aspartate <=> L-Aspartate 4-semialdehyde. Reaction R02291 (120080826), as in step 2 of reaction sequence 13.
Step 3: L-Aspartate 4-semialdehyde <=> L-Homoserine. L-Homoserine + NAD+ <=> L-Aspartate 4-semialdehyde + NADH + H+ (R01773, EC 1.1.1.3). Catalysed by bifunctional aspartokinase / homoserine dehydrogenase 1: 120079677. Alternatively: L-Homoserine + NADP+ <=> L-Aspartate 4-semialdehyde + NADPH + H+ (R01775, EC 1.1.1.3). Catalysed by bifunctional aspartokinase / homoserine dehydrogenase 1: 120079677.
Step 4: L-Homoserine <=> O-Phospho-L-homoserine. ATP + L-Homoserine <=> ADP + O-Phospho-L-homoserine (R01771, EC 2.7.1.39). Catalysed by homoserine kinase: HSK (120078761).
Step 5: O-Phospho-L-homoserine <=> L-Threonine. O-Phospho-L-homoserine + H2O <=> L-Threonine + Orthophosphate (R01466, EC 4.2.3.1). Catalysed by threonine synthase: 120071043, 120080415.

## Reaction sequence 23
Step 1: L-Phenylalanine <=> trans-Cinnamate. Reaction R00697 (120071314, 120072681, 120072682, 120072683, 120073092, 120073093, 120073360, 120074265, 120074610, 120074945, 120088009), as in step 1 of reaction sequence 3.
Step 2: trans-Cinnamate <=> 4-Coumarate. Reaction R02253 (120079060, 120079601, 120080215, 120083555, C4H), as in step 2 of reaction sequence 3.
Step 3: 4-Coumarate <=> p-Coumaroyl-CoA. Reaction R01616 (120070821, 120078524, 120080379, ACOS5, 120082987, 120082988, 120083754, 120085203, 120085310, 4CL3, 120090749, 120091777), as in step 4 of reaction sequence 3.
Step 4: p-Coumaroyl-CoA <=> Naringenin chalcone. p-Coumaroyl-CoA + 3 Malonyl-CoA <=> Naringenin chalcone + 4 CoA + 3 CO2 (R01613, EC 2.3.1.74). Catalysed by chalcone synthase: 120073252, 120081484, 120092577.
Step 5: Naringenin chalcone <=> Naringenin. Naringenin <=> Naringenin chalcone (R02446, EC 5.5.1.6). Catalysed by chalcone isomerase: TT5 (120080278), CHIL (120081242).

## Reaction sequence 24
Step 1: 9'-cis-Neoxanthin <=> Xanthoxin. 9'-cis-Neoxanthin + Oxygen <=> Xanthoxin + C25-Allenic-apo-aldehyde (R06952, EC 1.13.11.51). Catalysed by 9-cis-epoxycarotenoid dioxygenase: NCED6 (120067968), NCED3 (120070234), NCED5 (120074773), NCED2 (120082781), NCED4 (120085200).
Step 2: New starting compound: 9-cis-Violaxanthin <=> Xanthoxin. 9-cis-Violaxanthin + Oxygen <=> Xanthoxin + C25-Epoxy-apo-aldehyde (R06953, EC 1.13.11.51). Catalysed by 9-cis-epoxycarotenoid dioxygenase: NCED6, NCED3, NCED5, NCED2, NCED4.
Step 3: Xanthoxin <=> Abscisic aldehyde. Xanthoxin + NAD+ <=> Abscisic aldehyde + NADH + H+ (R06954, EC 1.1.1.288). Catalysed by xanthoxin dehydrogenase: ABA2 (120092550).
Step 4: Abscisic aldehyde <=> Abscisate. Abscisic aldehyde + H2O + Oxygen <=> Abscisate + Hydrogen peroxide (R06957, EC 1.2.3.14). Catalysed by abscisic-aldehyde oxidase: 120088206, 120088383.

## Reaction sequence 25
Step 1: 3-Methyl-2-oxobutanoic acid + Acetyl-CoA <=> alpha-Isopropylmalate. alpha-Isopropylmalate + CoA <=> Acetyl-CoA + 3-Methyl-2-oxobutanoic acid + H2O (R01213, EC 2.3.3.13). Catalysed by 2-isopropylmalate synthase: 120067890.
Step 2: alpha-Isopropylmalate <=> (2R,3S)-3-Isopropylmalate. alpha-Isopropylmalate <=> 2-Isopropylmaleate + H2O (R03968, EC 4.2.1.33). Catalysed by 3-isopropylmalate/(R)-2-methylmalate dehydratase large subunit: IIL1 (120077658); 3-isopropylmalate/(R)-2-methylmalate dehydratase small subunit: 120068432. Then: (2R,3S)-3-Isopropylmalate <=> 2-Isopropylmaleate + H2O (R04001, EC 4.2.1.33). Catalysed by 3-isopropylmalate/(R)-2-methylmalate dehydratase large subunit: IIL1; 3-isopropylmalate/(R)-2-methylmalate dehydratase small subunit: 120068432.
Step 3: (2R,3S)-3-Isopropylmalate => 4-Methyl-2-oxopentanoate. (2R,3S)-3-Isopropylmalate + NAD+ <=> (2S)-2-Isopropyl-3-oxosuccinate + NADH + H+ (R04426, EC 1.1.1.85). Catalysed by 3-isopropylmalate dehydrogenase: 120082624. Then: 4-Methyl-2-oxopentanoate + CO2 <=> (2S)-2-Isopropyl-3-oxosuccinate (R01652). Non-enzymatic.

## Reaction sequence 26
Step 1: Lycopene <=> delta-Carotene (R06963, EC 5.5.1.18). Catalysed by lycopene epsilon-cyclase: LUT2 (120080543).
Step 2: delta-Carotene <=> alpha-Carotene (R06962, EC 5.5.1.19). Catalysed by lycopene beta-cyclase: LYC (120073765).
Step 3: alpha-Carotene <=> Zeinoxanthin. alpha-Carotene + 2 Reduced ferredoxin + H+ + Oxygen <=> Zeinoxanthin + 2 Oxidized ferredoxin + H2O (R07530, EC 1.14.15.24, 1.14.-.-). Catalysed by beta-carotene 3-hydroxylase: 120069730, 120092958; beta-ring hydroxylase: CYP97A3 (120092169).
Step 4: Zeinoxanthin <=> Lutein. Zeinoxanthin + [Reduced NADPH---hemoprotein reductase] + Oxygen <=> Lutein + [Oxidized NADPH---hemoprotein reductase] + H2O (R07531, EC 1.14.14.158). Catalysed by carotenoid epsilon hydroxylase: LUT1 (120073806).

## Reaction sequence 27
Step 1: Violaxanthin <=> Antheraxanthin. Violaxanthin + Ascorbate <=> Antheraxanthin + Dehydroascorbate + H2O (R07178, EC 1.23.5.1). Catalysed by violaxanthin de-epoxidase: NPQ1 (120080031).
Step 2: Antheraxanthin <=> Zeaxanthin. Antheraxanthin + Ascorbate <=> Zeaxanthin + Dehydroascorbate + H2O (R07179, EC 1.23.5.1). Catalysed by violaxanthin de-epoxidase: NPQ1.
Step 3: Zeaxanthin <=> Antheraxanthin. Zeaxanthin + 2 Reduced ferredoxin + 2 H+ + Oxygen <=> Antheraxanthin + 2 Oxidized ferredoxin + H2O (R06946, EC 1.14.15.21). Catalysed by zeaxanthin epoxidase: ABA1 (120088239).
Step 4: Antheraxanthin <=> Violaxanthin. Antheraxanthin + 2 Reduced ferredoxin + 2 H+ + Oxygen <=> Violaxanthin + 2 Oxidized ferredoxin + H2O (R06947, EC 1.14.15.21). Catalysed by zeaxanthin epoxidase: ABA1.

## Reaction sequence 28
Step 1: Lycopene <=> gamma-Carotene (R05341, EC 5.5.1.19). Catalysed by lycopene beta-cyclase: LYC.
Step 2: gamma-Carotene <=> beta-Carotene (R03824, EC 5.5.1.19). Catalysed by lycopene beta-cyclase: LYC.
Step 3: beta-Carotene <=> beta-Cryptoxanthin. beta-Carotene + 2 Reduced ferredoxin + H+ + Oxygen <=> beta-Cryptoxanthin + 2 Oxidized ferredoxin + H2O (R07558, EC 1.14.15.24, 1.14.-.-). Catalysed by beta-carotene 3-hydroxylase: 120069730, 120092958; beta-ring hydroxylase: CYP97A3.
Step 4: beta-Cryptoxanthin <=> Zeaxanthin. beta-Cryptoxanthin + 2 Reduced ferredoxin + H+ + Oxygen <=> Zeaxanthin + 2 Oxidized ferredoxin + H2O (R07559, EC 1.14.15.24, 1.14.-.-). Catalysed by beta-carotene 3-hydroxylase: 120069730, 120092958; beta-ring hydroxylase: CYP97A3.

## Reaction sequence 29
Step 1: L-Methionine <=> S-Adenosyl-L-methionine. Orthophosphate + Diphosphate + S-Adenosyl-L-methionine <=> ATP + L-Methionine + H2O (R00177, EC 2.5.1.6). Catalysed by S-adenosylmethionine synthetase: MAT3 (120072915), 120085615, 120090476.
Step 2: S-Adenosyl-L-methionine <=> 1-Aminocyclopropane-1-carboxylate. S-Adenosyl-L-methionine <=> 1-Aminocyclopropane-1-carboxylate + 5'-Methylthioadenosine (R00179, EC 4.4.1.14). Catalysed by 1-aminocyclopropane-1-carboxylate synthase: ACS7 (120071750), ACS5 (120074437), 120076491, 120091810; 1-aminocyclopropane-1-carboxylate synthase 1/2/6: ACS6 (120075316), 120092851.
Step 3: 1-Aminocyclopropane-1-carboxylate <=> Ethylene. 1-Aminocyclopropane-1-carboxylate + Ascorbate + Oxygen <=> Ethylene + Cyanide ion + Dehydroascorbate + CO2 + 2 H2O (R07214, EC 1.14.17.4). Catalysed by aminocyclopropanecarboxylate oxidase: 120072772, 120077485, 120080149, 120086275, 120088696.

## Reaction sequence 30
Step 1: Dimethylallyl diphosphate + Isopentenyl diphosphate <=> Geranyl diphosphate. Dimethylallyl diphosphate + Isopentenyl diphosphate <=> Diphosphate + Geranyl diphosphate (R01658, EC 2.5.1.1). Catalysed by farnesyl diphosphate synthase: FPS2 (120082476), 120087260; geranylgeranyl diphosphate synthase, type II: 120074226, 120078383, 120084746, 120088541; geranyl diphosphate synthase: GPS1 (120074557).
Step 2: Geranyl diphosphate + Isopentenyl diphosphate <=> trans,trans-Farnesyl diphosphate. Geranyl diphosphate + Isopentenyl diphosphate <=> Diphosphate + trans,trans-Farnesyl diphosphate (R02003, EC 2.5.1.10). Catalysed by farnesyl diphosphate synthase: FPS2, 120087260; geranylgeranyl diphosphate synthase, type II: 120074226, 120078383, 120084746, 120088541.
Step 3: trans,trans-Farnesyl diphosphate + Isopentenyl diphosphate <=> Geranylgeranyl diphosphate. trans,trans-Farnesyl diphosphate + Isopentenyl diphosphate <=> Diphosphate + Geranylgeranyl diphosphate (R02061, EC 2.5.1.29). Catalysed by geranylgeranyl diphosphate synthase, type II: 120074226, 120078383, 120084746, 120088541.

## Reaction sequence 31
Step 1: Chorismate <=> Prephenate (R01715, EC 5.4.99.5). Catalysed by chorismate mutase: CM1 (120079362), CM2 (120084406), 120091225, 120092093.
Step 2: Prephenate <=> L-Arogenate. Oxaloacetate + L-Arogenate <=> L-Aspartate + Prephenate (R01731, EC 2.6.1.78). Catalysed by bifunctional aspartate aminotransferase and glutamate/aspartate-prephenate aminotransferase: AAT (120070262).
Step 3: L-Arogenate <=> L-Tyrosine. L-Arogenate + NADP+ <=> L-Tyrosine + CO2 + NADPH + H+ (R00733, EC 1.3.1.78). Catalysed by arogenate dehydrogenase (NADP+), plant: 120080457.

## Reaction sequence 32
Step 1: L-Serine <=> O-Acetyl-L-serine. L-Serine + Acetyl-CoA <=> O-Acetyl-L-serine + CoA (R00586, EC 2.3.1.30). Catalysed by serine O-acetyltransferase: 120072616, 120087251, SERAT1;1 (120088105).
Step 2: O-Acetyl-L-serine + Hydrogen sulfide <=> L-Cysteine. O-Acetyl-L-serine + Hydrogen sulfide <=> L-Cysteine + Acetate (R00897, EC 2.5.1.47). Catalysed by cysteine synthase: 120070915, 120070916, 120072065, 120080276, 120081312, 120081871, 120085903; L-3-cyanoalanine synthase/ cysteine synthase: CYSC1 (120068144).

## Reaction sequence 33
Step 1: Homogentisate + all-trans-Nonaprenyl diphosphate <=> 2-Methyl-6-solanyl-1,4-benzoquinol. Homogentisate + all-trans-Nonaprenyl diphosphate <=> 2-Methyl-6-solanyl-1,4-benzoquinol + Diphosphate + CO2 (R08782, EC 2.5.1.117). Catalysed by homogentisate solanesyltransferase: 120090397, 120091489.
Step 2: 2-Methyl-6-solanyl-1,4-benzoquinol <=> Plastoquinol-9. S-Adenosyl-L-methionine + 2-Methyl-6-solanyl-1,4-benzoquinol <=> S-Adenosyl-L-homocysteine + Plastoquinol-9 (R10709, EC 2.1.1.295). Catalysed by MPBQ/MSBQ methyltransferase: APG1.

## Reaction sequence 34 (genes listed for only part of it)
Step 1: L-Glutamyl-tRNA(Glu) <=> (S)-4-Amino-5-oxopentanoate. Reaction R04109 (120075764, 120077796), as in step 2 of reaction sequence 9.
Step 2: (S)-4-Amino-5-oxopentanoate <=> 5-Aminolevulinate. Reaction R02272 (120078033), as in step 3 of reaction sequence 9.
Step 3: 5-Aminolevulinate <=> Porphobilinogen. Reaction R00036 (HEMB1), as in step 4 of reaction sequence 9.
Step 4: Porphobilinogen <=> Hydroxymethylbilane. Reaction R00084 (HEMC), as in step 5 of reaction sequence 9.
Step 5: Hydroxymethylbilane <=> Uroporphyrinogen III. Reaction R03165 (HEMD), as in step 6 of reaction sequence 9.
Step 6: Uroporphyrinogen III <=> Precorrin 2. 2 S-Adenosyl-L-methionine + Uroporphyrinogen III <=> 2 S-Adenosyl-L-homocysteine + Precorrin 2 (R03194, EC 2.1.1.107). Catalysed by uroporphyrin-III C-methyltransferase: UPM1 (120086099).
Step 7: Precorrin 2 <=> Sirohydrochlorin. Reaction R03947. No gene is listed for this step.
Step 8: Sirohydrochlorin <=> Siroheme. Siroheme + 2 H+ <=> Fe2+ + Sirohydrochlorin (R02864, EC 4.99.1.4). Catalysed by sirohydrochlorin ferrochelatase: SIRB (120080322).

## Reaction sequence 35 (genes listed for only part of it)
Step 1: Ammonia <=> L-Glutamine. ATP + L-Glutamate + Ammonia <=> ADP + Orthophosphate + L-Glutamine (R00253, EC 6.3.1.2). Catalysed by glutamine synthetase: 120068527, 120070260, 120087112, GS2 (120091265).
Step 2: L-Glutamine <=> Carbamoyl phosphate. 2 ATP + L-Glutamine + HCO3- + H2O <=> 2 ADP + Orthophosphate + L-Glutamate + Carbamoyl phosphate (R00575, EC 6.3.5.5). Catalysed by carbamoyl-phosphate synthase large subunit: CARB (120086592); carbamoyl-phosphate synthase small subunit: CARA (120082203).
Step 3: Carbamoyl phosphate <=> L-Citrulline. Carbamoyl phosphate + L-Ornithine <=> Orthophosphate + L-Citrulline (R01398, EC 2.1.3.3). Catalysed by ornithine carbamoyltransferase: OTC (120086832).
Step 4: L-Citrulline <=> N-(L-Arginino)succinate. ATP + L-Citrulline + L-Aspartate <=> AMP + Diphosphate + N-(L-Arginino)succinate (R01954, EC 6.3.4.5). Catalysed by argininosuccinate synthase: 120070317, 120071256, 120083827.
Step 5: N-(L-Arginino)succinate <=> L-Arginine. N-(L-Arginino)succinate <=> Fumarate + L-Arginine (R01086, EC 4.3.2.1). Catalysed by argininosuccinate lyase: 120076354, 120087331.
Step 6: L-Arginine <=> CO2 + Ammonia. Reaction R13308. No gene is listed for this step.

## Reaction sequence 36 (genes listed for only part of it)
Step 1: L-Valine <=> 3-Methyl-2-oxobutanoic acid. Reaction R01214 (120073149, 120075071), as in step 5 of reaction sequence 7.
Step 2: 3-Methyl-2-oxobutanoic acid <=> 2-Dehydropantoate. 5,10-Methylenetetrahydrofolate + 3-Methyl-2-oxobutanoic acid + H2O <=> Tetrahydrofolate + 2-Dehydropantoate (R01226, EC 2.1.2.11). Catalysed by 3-methyl-2-oxobutanoate hydroxymethyltransferase: 120086354.
Step 3: 2-Dehydropantoate <=> (R)-Pantoate. Reaction R02472. No gene is listed for this step.
Step 4: New starting compound: L-Aspartate <=> beta-Alanine. L-Aspartate <=> beta-Alanine + CO2 (R00489, EC 4.1.1.15). Catalysed by glutamate decarboxylase: 120067719, 120068594, 120082921, 120092439.
Step 5: (R)-Pantoate + beta-Alanine <=> Pantothenate. ATP + (R)-Pantoate + beta-Alanine <=> AMP + Diphosphate + Pantothenate (R02473, EC 6.3.2.1). Catalysed by pantoate--beta-alanine ligase: PANC (120077076).

## Reaction sequence 37
Step 1: D-Glucose 1-phosphate <=> ADP-glucose. ATP + D-Glucose 1-phosphate <=> Diphosphate + ADP-glucose (R00948, EC 2.7.7.27). Catalysed by glucose-1-phosphate adenylyltransferase: 120067946, ADG1 (120078084), APL1 (120081564), 120085660, 120089396.

This pathway is Biosynthesis of secondary metabolites - Benincasa hispida (wax gourd).
KEGG pathway bhj01110
